Microbial metabolism in diverse environments - Leclercia sp. LSNIH1 (part 2 of 2)
KEGG pathway lei01120
Organism: Leclercia sp. LSNIH1 (Prokaryotes > Bacteria > Enterobacteria > Leclercia)
Derived from the reference map by orthology, which does not show that the pathway is active here.

Further reactions:
- Succinate semialdehyde <=> Succinate. Succinate semialdehyde + NADP+ + H2O <=> Succinate + NADPH + H+ (R00714, EC 1.2.1.16, 1.2.1.79). Catalysed by succinate-semialdehyde dehydrogenase / glutarate-semialdehyde dehydrogenase: gabD, C2U54_07540, C2U54_07815, C2U54_26650; succinate-semialdehyde dehydrogenase: C2U54_16215.
- (S)-3-Hydroxybutanoyl-CoA <=> Acetoacetyl-CoA. (S)-3-Hydroxybutanoyl-CoA + NADP+ <=> Acetoacetyl-CoA + NADPH + H+ (R01976, EC 1.1.1.157). Catalysed by 3-hydroxybutyryl-CoA dehydrogenase: C2U54_17505.
- 4-Methylcatechol <=> 3-Methyl-cis,cis-hexadienedioate. 4-Methylcatechol + Oxygen <=> 3-Methyl-cis,cis-hexadienedioate (R05299, EC 1.13.11.1). Catalysed by catechol 1,2-dioxygenase: catA.
- 3-Methyl-cis,cis-hexadienedioate <=> 3-Methylmuconolactone (R09229, EC 5.5.1.1). Catalysed by muconate cycloisomerase: C2U54_18460.
- L-Glutamate <=> L-Glutamine. 2 L-Glutamate + NADP+ <=> L-Glutamine + 2-Oxoglutarate + NADPH + H+ (R00114, EC 1.4.1.13). Catalysed by glutamate synthase (NADPH) large chain: C2U54_02170; glutamate synthase (NADPH) small chain: C2U54_02175.
- 2-Oxoglutarate <=> Succinyl-CoA. 2-Oxoglutarate + CoA + NAD+ <=> Succinyl-CoA + CO2 + NADH + H+ (R08549, EC 1.2.1.105). Catalysed by 2-oxoglutarate dehydrogenase E1 component: C2U54_11390; dihydrolipoyl dehydrogenase: lpdA; 2-oxoglutarate dehydrogenase E2 component (dihydrolipoamide succinyltransferase): C2U54_11395.
- 4-Aminobutanoate <=> Succinate semialdehyde. 4-Aminobutanoate + 2-Oxoglutarate <=> Succinate semialdehyde + L-Glutamate (R01648, EC 2.6.1.19). Catalysed by 4-aminobutyrate aminotransferase / (S)-3-amino-2-methylpropionate transaminase / 5-aminovalerate transaminase: C2U54_07535.
- L-Glutamate <=> L-Glutamyl-tRNA(Glu). tRNA(Glu) + L-Glutamate + ATP <=> L-Glutamyl-tRNA(Glu) + Diphosphate + AMP (R05578, EC 6.1.1.17). Catalysed by glutamyl-tRNA synthetase: C2U54_21620.
- L-Glutamyl-tRNA(Glu) <=> (S)-4-Amino-5-oxopentanoate. L-Glutamyl-tRNA(Glu) + NADPH + H+ <=> (S)-4-Amino-5-oxopentanoate + tRNA(Glu) + NADP+ (R04109, EC 1.2.1.70). Catalysed by glutamyl-tRNA reductase: C2U54_18335.
- (S)-4-Amino-5-oxopentanoate <=> 5-Aminolevulinate. 5-Aminolevulinate <=> (S)-4-Amino-5-oxopentanoate (R02272, EC 5.4.3.8). Catalysed by glutamate-1-semialdehyde 2,1-aminomutase: hemL (C2U54_09020).
- 5-Aminolevulinate <=> Porphobilinogen. 2 5-Aminolevulinate <=> Porphobilinogen + 2 H2O (R00036, EC 4.2.1.24). Catalysed by porphobilinogen synthase: C2U54_09645.
- Porphobilinogen <=> Hydroxymethylbilane. 4 Porphobilinogen + H2O <=> Hydroxymethylbilane + 4 Ammonia (R00084, EC 2.5.1.61). Catalysed by hydroxymethylbilane synthase: C2U54_03765.
- Hydroxymethylbilane <=> Uroporphyrinogen III. Hydroxymethylbilane <=> Uroporphyrinogen III + H2O (R03165, EC 4.2.1.75). Catalysed by uroporphyrinogen-III synthase: C2U54_03770.
- Uroporphyrinogen III <=> Precorrin 2. 2 S-Adenosyl-L-methionine + Uroporphyrinogen III <=> 2 S-Adenosyl-L-homocysteine + Precorrin 2 (R03194, EC 2.1.1.107). Catalysed by uroporphyrin-III C-methyltransferase / precorrin-2 dehydrogenase / sirohydrochlorin ferrochelatase: cobA (C2U54_02880), cobA (C2U54_23390); uroporphyrin-III C-methyltransferase: C2U54_03775.
- Precorrin 2 <=> Sirohydrochlorin. Precorrin 2 + NAD+ <=> Sirohydrochlorin + NADH + H+ (R03947, EC 1.3.1.76). Catalysed by uroporphyrin-III C-methyltransferase / precorrin-2 dehydrogenase / sirohydrochlorin ferrochelatase: cobA.
- Isocitrate <=> Glyoxylate. Isocitrate <=> Succinate + Glyoxylate (R00479, EC 4.1.3.1). Catalysed by isocitrate/methylisocitrate lyase: C2U54_06045.
- 3-Phospho-D-glycerate <=> 3-Phosphonooxypyruvate. 3-Phospho-D-glycerate + NAD+ <=> 3-Phosphonooxypyruvate + NADH + H+ (R01513, EC 1.1.1.95). Catalysed by D-3-phosphoglycerate dehydrogenase / 2-oxoglutarate reductase: C2U54_00300.
- Glycerone phosphate <=> Methylglyoxal. Glycerone phosphate <=> Methylglyoxal + Orthophosphate (R01016, EC 4.2.3.3). Catalysed by methylglyoxal synthase: mgsA (C2U54_12785).
- D-Ribose 5-phosphate <=> 5-Phospho-alpha-D-ribose 1-diphosphate. ATP + D-Ribose 5-phosphate <=> AMP + 5-Phospho-alpha-D-ribose 1-diphosphate (R01049, EC 2.7.6.1). Catalysed by ribose-phosphate pyrophosphokinase: C2U54_18350.
- L-Serine <=> O-Acetyl-L-serine. L-Serine + Acetyl-CoA <=> O-Acetyl-L-serine + CoA (R00586, EC 2.3.1.30). Catalysed by serine O-acetyltransferase: C2U54_05550.
- Hydrogen sulfide + O-Acetyl-L-serine <=> Acetate + L-Cysteine. O-Acetyl-L-serine + Hydrogen sulfide <=> L-Cysteine + Acetate (R00897, EC 2.5.1.47). Catalysed by cysteine synthase: cysK (C2U54_21685).
- L-Serine <=> 5,10-Methylenetetrahydromethanopterin. L-Serine + 5,6,7,8-Tetrahydromethanopterin <=> 5,10-Methylenetetrahydromethanopterin + Glycine + H2O (R09099, EC 2.1.2.1). Catalysed by glycine hydroxymethyltransferase: C2U54_22200.
- 2-Phospho-D-glycerate <=> 3-Phospho-D-glycerate (R01518, EC 5.4.2.11, 5.4.2.12). Catalysed by 2,3-bisphosphoglycerate-dependent phosphoglycerate mutase: C2U54_11515; 2,3-bisphosphoglycerate-independent phosphoglycerate mutase: C2U54_05525; 2,3-bisphosphoglycerate-dependent phosphoglycerate mutase: C2U54_08270.
- alpha-D-Glucose 6-phosphate <=> beta-D-Fructose 6-phosphate (R02740, EC 5.3.1.9). Catalysed by glucose-6-phosphate isomerase: C2U54_06115; glucose-6-phosphate isomerase, archaeal: C2U54_08450.
- 4-Hydroxybenzoate <=> Phenol. 4-Hydroxybenzoate <=> Phenol + CO2 (R01238, EC 4.1.1.61). Catalysed by vanillate/4-hydroxybenzoate decarboxylase subunit C: C2U54_23310; flavin prenyltransferase: C2U54_20915, C2U54_23315; vanillate/4-hydroxybenzoate decarboxylase subunit D: C2U54_23305.
- Formate <=> CO2. Formate + NAD+ <=> H+ + CO2 + NADH (R00519, EC 1.17.1.9). Catalysed by formate dehydrogenase major subunit: C2U54_04410, fdnG (C2U54_04415); formate dehydrogenase iron-sulfur subunit: fdxH (C2U54_04420); formate dehydrogenase subunit gamma: C2U54_04425.
- Formaldehyde <=> Formate. Formaldehyde + NAD+ + H2O <=> Formate + NADH + H+ (R00604, EC 1.2.1.46). Catalysed by glutathione-independent formaldehyde dehydrogenase: C2U54_25730.
- S-(Hydroxymethyl)glutathione <=> S-Formylglutathione. S-(Hydroxymethyl)glutathione + NAD+ <=> S-Formylglutathione + NADH + H+ (R06983, EC 1.1.1.284). Catalysed by S-(hydroxymethyl)glutathione dehydrogenase / alcohol dehydrogenase: C2U54_17160, C2U54_25780, C2U54_26760.
- S-Formylglutathione <=> Formate. S-Formylglutathione + H2O <=> Formate + Glutathione (R00527, EC 3.1.2.12). Catalysed by S-formylglutathione hydrolase: fghA (C2U54_20335), fghA (C2U54_25770), fghA (C2U54_26770).
- D-Gluconic acid <=> 6-Phospho-D-gluconate. ATP + D-Gluconic acid <=> ADP + 6-Phospho-D-gluconate (R01737, EC 2.7.1.12). Catalysed by gluconokinase: C2U54_03145.
- D-Gluconic acid <=> 2-Keto-D-gluconic acid. D-Gluconic acid + NADP+ <=> 2-Keto-D-gluconic acid + NADPH + H+ (R01739, EC 1.1.1.215). Catalysed by glyoxylate/hydroxypyruvate/2-ketogluconate reductase: C2U54_05760.
- 2-Dehydro-3-deoxy-D-gluconate <=> (4S)-4,6-Dihydroxy-2,5-dioxohexanoate. 2-Dehydro-3-deoxy-D-gluconate + NAD+ <=> (4S)-4,6-Dihydroxy-2,5-dioxohexanoate + NADH + H+ (R01542, EC 1.1.1.127). Catalysed by 2-dehydro-3-deoxy-D-gluconate 5-dehydrogenase: kduD (C2U54_00065), kduD (C2U54_14660).
- L-Aspartate 4-semialdehyde <=> (2S,4S)-4-Hydroxy-2,3,4,5-tetrahydrodipicolinate. L-Aspartate 4-semialdehyde + Pyruvate <=> (2S,4S)-4-Hydroxy-2,3,4,5-tetrahydrodipicolinate + H2O (R10147, EC 4.3.3.7). Catalysed by 4-hydroxy-tetrahydrodipicolinate synthase: C2U54_16175, C2U54_17310, C2U54_21860.
- L-2,4-Diaminobutanoate <=> 1,3-Diaminopropane. L-2,4-Diaminobutanoate <=> 1,3-Diaminopropane + CO2 (R07650, EC 4.1.1.86). Catalysed by L-2,4-diaminobutyrate decarboxylase: C2U54_20125.
- 2-Oxohept-3-enedioate <=> 2,4-Dihydroxyhept-2-enedioate. 2-Oxohept-3-enedioate + H2O <=> 2,4-Dihydroxyhept-2-enedioate (R04132, EC 4.2.1.-). Catalysed by 2-oxo-hept-3-ene-1,7-dioate hydratase: hpaH (C2U54_07995).
- 3-Hydroxypimeloyl-CoA <=> 3-Oxopimeloyl-CoA. 3-Hydroxypimeloyl-CoA + NAD+ <=> 3-Oxopimeloyl-CoA + NADH + H+ (R05305, EC 1.1.1.35). Catalysed by 3-hydroxyacyl-CoA dehydrogenase / enoyl-CoA hydratase / 3-hydroxybutyryl-CoA epimerase: fadJ; 3-hydroxyacyl-CoA dehydrogenase / enoyl-CoA hydratase / 3-hydroxybutyryl-CoA epimerase / enoyl-CoA isomerase: fadB.
- 3-Oxopimeloyl-CoA <=> Glutaryl-CoA. 3-Oxopimeloyl-CoA + CoA <=> Glutaryl-CoA + Acetyl-CoA (R05586, EC 2.3.1.16). Catalysed by acetyl-CoA acyltransferase: fadA, fadI.
- Xanthine <=> Urate. Xanthine + NAD+ + H2O <=> Urate + NADH + H+ (R02103, EC 1.17.1.4). Catalysed by xanthine dehydrogenase YagR molybdenum-binding subunit: C2U54_09505; xanthine dehydrogenase YagS FAD-binding subunit: C2U54_09510; xanthine dehydrogenase YagT iron-sulfur-binding subunit: C2U54_09515.
- Urea <=> HCO3- + Ammonia. Urea + 2 H2O <=> HCO3- + 2 Ammonia (R13420, EC 3.5.1.5). Catalysed by urease subunit alpha: ureC (C2U54_01000); urease subunit beta: C2U54_00995; urease subunit gamma: C2U54_00990.
- Ammonia <=> L-Glutamine. ATP + L-Glutamate + Ammonia <=> ADP + Orthophosphate + L-Glutamine (R00253, EC 6.3.1.2). Catalysed by glutamine synthetase: glnA (C2U54_04530).
- Dimethyl sulfide <=> Dimethyl sulfoxide. Dimethyl sulfide + Menaquinone + H2O <=> Dimethyl sulfoxide + Menaquinol (R09501, EC 1.8.5.3). Catalysed by anaerobic dimethyl sulfoxide reductase subunit A: C2U54_12480; anaerobic dimethyl sulfoxide reductase subunit C: C2U54_12490.
- Acrylic acid <=> Acrylamide. Acrylic acid + Ammonia <=> Acrylamide + H2O (R05551, EC 3.5.1.4). Catalysed by amidase: C2U54_18525.
- 3'-Phosphoadenylyl sulfate <=> Adenylyl sulfate. 3'-Phosphoadenylyl sulfate + H2O <=> Adenylyl sulfate + Orthophosphate (R00508, EC 3.1.3.7). Catalysed by 3'(2'), 5'-bisphosphate nucleotidase: C2U54_07060.
- O-Succinyl-L-homoserine + Hydrogen sulfide <=> L-Homocysteine + Succinate (R01288, EC 2.5.1.48). Catalysed by cystathionine gamma-synthase: C2U54_04110.
- 3-Oxoadipate <=> 3-Oxoadipyl-CoA. Succinyl-CoA + 3-Oxoadipate <=> Succinate + 3-Oxoadipyl-CoA (R02990, EC 2.8.3.6). Catalysed by 3-oxoadipate CoA-transferase, alpha subunit: C2U54_18475; 3-oxoadipate CoA-transferase, beta subunit: C2U54_18470.
- Thiosulfate <=> Sulfite. Thiosulfate + Cyanide ion <=> Sulfite + Thiocyanate (R01931, EC 2.8.1.1). Catalysed by thiosulfate/3-mercaptopyruvate sulfurtransferase: C2U54_22075; thiosulfate sulfurtransferase: C2U54_03080.
- Carbamoyl phosphate <=> Ammonia + CO2. ATP + Ammonia + HCO3- <=> ADP + Carbamoyl phosphate + H2O (R00150, EC 2.7.2.2). Catalysed by carbamate kinase: C2U54_22880.
- D-Glucose 1-phosphate <=> UDP-glucose. UTP + D-Glucose 1-phosphate <=> Diphosphate + UDP-glucose (R00289, EC 2.7.7.9). Catalysed by UTP--glucose-1-phosphate uridylyltransferase: galU (C2U54_18155), C2U54_19815.
- UDP-glucose <=> UDP-glucuronate. UDP-glucose + H2O + 2 NAD+ <=> UDP-glucuronate + 2 NADH + 2 H+ (R00286, EC 1.1.1.22). Catalysed by UDPglucose 6-dehydrogenase: C2U54_07890, C2U54_19765.
- O-Phospho-L-serine <=> L-Serine. O-Phospho-L-serine + H2O <=> L-Serine + Orthophosphate (R00582, EC 3.1.3.3). Catalysed by phosphoserine phosphatase: serB (C2U54_08230).
- (R)-Lactate <=> Pyruvate. (R)-Lactate + NAD+ <=> Pyruvate + NADH + H+ (R00704, EC 1.1.1.28). Catalysed by D-lactate dehydrogenase (quinone): C2U54_20225; D-lactate dehydrogenase: C2U54_17590.
- Ethanol <=> Acetaldehyde. Ethanol + NADP+ <=> Acetaldehyde + NADPH + H+ (R00746, EC 1.1.1.2). Catalysed by alcohol/geraniol dehydrogenase (NADP+): C2U54_02150.
- Ethanol <=> Acetaldehyde. Ethanol + NAD+ <=> Acetaldehyde + NADH + H+ (R00754, EC 1.1.1.1). Catalysed by S-(hydroxymethyl)glutathione dehydrogenase / alcohol dehydrogenase: C2U54_17160, C2U54_25780, C2U54_26760; acetaldehyde dehydrogenase / alcohol dehydrogenase: C2U54_18140; alcohol dehydrogenase, propanol-preferring: C2U54_16495; alcohol dehydrogenase: fucO (C2U54_04310).
- D-Fructose 1-phosphate <=> Glycerone phosphate. D-Fructose 1-phosphate <=> Glycerone phosphate + D-Glyceraldehyde (R02568, EC 4.1.2.13). Catalysed by fructose-bisphosphate aldolase, class II: C2U54_00335, C2U54_06420; fructose-bisphosphate aldolase, class I: C2U54_20065.
- D-Glucose 1-phosphate <=> alpha-D-Glucose. D-Glucose 1-phosphate + H2O <=> alpha-D-Glucose + Orthophosphate (R00947, EC 3.1.3.10). Catalysed by glucose-1-phosphatase: C2U54_13085; glucose-1-phosphatase: C2U54_04470.
- alpha-D-Glucose <=> beta-D-Glucose (R01602, EC 5.1.3.3). Catalysed by aldose 1-epimerase: galM (C2U54_11525), C2U54_22175.
- beta-D-Glucose <=> beta-D-Glucose 6-phosphate. ATP + beta-D-Glucose <=> ADP + beta-D-Glucose 6-phosphate (R01600, EC 2.7.1.2). Catalysed by glucokinase: C2U54_21560.
- alpha-D-Glucose <=> alpha-D-Glucose 6-phosphate. ATP + alpha-D-Glucose <=> ADP + alpha-D-Glucose 6-phosphate (R01786, EC 2.7.1.2). Catalysed by glucokinase: C2U54_21560.
- D-Glucose 1-phosphate <=> alpha-D-Glucose 6-phosphate (R00959, EC 5.4.2.2). Catalysed by phosphoglucomutase: C2U54_11265.
- Butanal <=> Butanoyl-CoA. Butanal + CoA + NAD+ <=> Butanoyl-CoA + NADH + H+ (R01172, EC 1.2.1.10). Catalysed by acetaldehyde dehydrogenase / alcohol dehydrogenase: C2U54_18140.
- Benzoyl phosphate <=> Benzoate. Benzoyl phosphate + H2O <=> Benzoate + Orthophosphate (R01421, EC 3.6.1.7). Catalysed by acylphosphatase: C2U54_12820.
- D-Glucuronate <=> D-Fructuronate (R01482, EC 5.3.1.12). Catalysed by glucuronate isomerase: C2U54_01670, C2U54_09525.
- Pyridoxamine <=> Pyridoxal. Pyridoxamine + H2O + Oxygen <=> Pyridoxal + Ammonia + Hydrogen peroxide (R01710, EC 1.4.3.5). Catalysed by pyridoxamine 5'-phosphate oxidase: pdxH (C2U54_15155).
- Pyridoxine <=> Pyridoxal. Pyridoxine + Oxygen <=> Pyridoxal + Hydrogen peroxide (R01711, EC 1.4.3.5). Catalysed by pyridoxamine 5'-phosphate oxidase: pdxH.
- L-Homoserine <=> O-Phospho-L-homoserine. ATP + L-Homoserine <=> ADP + O-Phospho-L-homoserine (R01771, EC 2.7.1.39). Catalysed by homoserine kinase: C2U54_08325.
- O-Phospho-L-homoserine <=> L-Threonine. O-Phospho-L-homoserine + H2O <=> L-Threonine + Orthophosphate (R01466, EC 4.2.3.1). Catalysed by threonine synthase: C2U54_08330.
- L-Threonine <=> Glycine. L-Threonine <=> Glycine + Acetaldehyde (R00751, EC 4.1.2.48). Catalysed by threonine aldolase: C2U54_12345.
- L-Homoserine <=> L-Aspartate 4-semialdehyde. L-Homoserine + NAD+ <=> L-Aspartate 4-semialdehyde + NADH + H+ (R01773, EC 1.1.1.3). Catalysed by bifunctional aspartokinase / homoserine dehydrogenase 1: C2U54_08320; bifunctional aspartokinase / homoserine dehydrogenase 2: metL.
- L-Homoserine <=> L-Aspartate 4-semialdehyde. L-Homoserine + NADP+ <=> L-Aspartate 4-semialdehyde + NADPH + H+ (R01775, EC 1.1.1.3). Catalysed by bifunctional aspartokinase / homoserine dehydrogenase 1: C2U54_08320; bifunctional aspartokinase / homoserine dehydrogenase 2: metL.
- L-Homoserine <=> O-Succinyl-L-homoserine. Succinyl-CoA + L-Homoserine <=> CoA + O-Succinyl-L-homoserine (R01777, EC 2.3.1.46). Catalysed by homoserine O-succinyltransferase/O-acetyltransferase: C2U54_06035.
- Pectin <=> Pectate. Pectin + n H2O <=> n Methanol + Pectate (R02362, EC 3.1.1.11). Catalysed by pectinesterase: C2U54_11590.
- Pectate <=> 4-(4-Deoxy-alpha-D-gluc-4-enuronosyl)-D-galacturonate. Pectate <=> 4-(4-Deoxy-alpha-D-gluc-4-enuronosyl)-D-galacturonate + Pectate (R02361, EC 4.2.2.9). Catalysed by pectate disaccharide-lyase: C2U54_04755.
- 4-(4-Deoxy-alpha-D-gluc-4-enuronosyl)-D-galacturonate <=> 5-Dehydro-4-deoxy-D-glucuronate. 4-(4-Deoxy-alpha-D-gluc-4-enuronosyl)-D-galacturonate <=> 2 5-Dehydro-4-deoxy-D-glucuronate (R04382, EC 4.2.2.6). Catalysed by oligogalacturonide lyase: C2U54_00055, C2U54_00075, C2U54_00460.
- L-Rhamnose <=> L-Rhamnulose (R02437, EC 5.3.1.14). Catalysed by L-rhamnose isomerase: rhaA (C2U54_04280).
- L-Rhamnulose <=> L-Rhamnulose 1-phosphate. ATP + L-Rhamnulose <=> ADP + L-Rhamnulose 1-phosphate (R03014, EC 2.7.1.5). Catalysed by rhamnulokinase: C2U54_04275.
- L-Rhamnulose 1-phosphate <=> (S)-Lactaldehyde + Glycerone phosphate. L-Rhamnulose 1-phosphate <=> Glycerone phosphate + (S)-Lactaldehyde (R02263, EC 4.1.2.19). Catalysed by rhamnulose-1-phosphate aldolase: C2U54_04285.
- (S)-Lactaldehyde <=> (S)-Lactate. (S)-Lactaldehyde + NAD+ + H2O <=> (S)-Lactate + NADH + H+ (R01446, EC 1.2.1.22). Catalysed by lactaldehyde dehydrogenase / glycolaldehyde dehydrogenase: C2U54_17350.
- (S)-Lactate <=> Pyruvate. (S)-Lactate + NAD+ <=> Pyruvate + NADH + H+ (R00703, EC 1.1.1.27). Catalysed by L-lactate dehydrogenase: C2U54_16200.
- D-Mannonate <=> D-Fructuronate. D-Mannonate + NAD+ <=> D-Fructuronate + NADH + H+ (R02454, EC 1.1.1.57). Catalysed by fructuronate reductase: C2U54_16030.
- 4-Hydroxyphenylacetate <=> 3,4-Dihydroxyphenylacetate. 4-Hydroxyphenylacetate + Oxygen + NADH + H+ <=> 3,4-Dihydroxyphenylacetate + NAD+ + H2O (R02698, EC 1.14.14.9). Catalysed by 4-hydroxyphenylacetate 3-monooxygenase: hpaB (C2U54_07965); flavin reductase (NADH): hpaC (C2U54_07960).
- N-Succinyl-LL-2,6-diaminoheptanedioate <=> LL-2,6-Diaminoheptanedioate. N-Succinyl-LL-2,6-diaminoheptanedioate + H2O <=> Succinate + LL-2,6-Diaminoheptanedioate (R02734, EC 3.5.1.18). Catalysed by succinyl-diaminopimelate desuccinylase: C2U54_21825.
- LL-2,6-Diaminoheptanedioate <=> meso-2,6-Diaminoheptanedioate (R02735, EC 5.1.1.7). Catalysed by diaminopimelate epimerase: C2U54_03740.
- meso-2,6-Diaminoheptanedioate <=> L-Lysine. meso-2,6-Diaminoheptanedioate <=> L-Lysine + CO2 (R00451, EC 4.1.1.20). Catalysed by diaminopimelate decarboxylase: C2U54_00015.
- D-Fructose <=> D-Fructose 1-phosphate. Protein N(pi)-phospho-L-histidine + D-Fructose <=> Protein histidine + D-Fructose 1-phosphate (R03232, EC 2.7.1.202). Catalysed by fructose PTS system EIIA component: C2U54_09470; fructose PTS system EIIB component: C2U54_09465; fructose PTS system EIIBC or EIIC component: C2U54_09460, C2U54_20390.
- 2-Carboxy-2,5-dihydro-5-oxofuran-2-acetate <=> 2-Oxo-2,3-dihydrofuran-5-acetate. 2-Carboxy-2,5-dihydro-5-oxofuran-2-acetate <=> 2-Oxo-2,3-dihydrofuran-5-acetate + CO2 (R03470, EC 4.1.1.44). Catalysed by 4-carboxymuconolactone decarboxylase: C2U54_13040.
- D-Allulose 6-phosphate <=> D-Fructose 6-phosphate (R09031, EC 5.1.3.-). Catalysed by D-allulose-6-phosphate 3-epimerase: C2U54_09475.
- Geraniol <=> Geranial. Geraniol + NADP+ <=> Geranial + NADPH + H+ (R03581, EC 1.1.1.183). Catalysed by alcohol/geraniol dehydrogenase (NADP+): C2U54_02150.
- 7-Methyl-3-oxo-6-octenoyl-CoA <=> 5-Methylhex-4-enoyl-CoA + Acetyl-CoA. 7-Methyl-3-oxo-6-octenoyl-CoA + CoA <=> 5-Methylhex-4-enoyl-CoA + Acetyl-CoA (R08091, EC 2.3.1.16). Catalysed by acetyl-CoA acyltransferase: fadA, fadI.
- (2E)-5-Methylhexa-2,4-dienoyl-CoA <=> 3-Hydroxy-5-methylhex-4-enoyl-CoA. (2E)-5-Methylhexa-2,4-dienoyl-CoA + H2O <=> 3-Hydroxy-5-methylhex-4-enoyl-CoA (R08093, EC 4.2.1.17). Catalysed by enoyl-CoA hydratase: C2U54_17515; 3-hydroxyacyl-CoA dehydrogenase / enoyl-CoA hydratase / 3-hydroxybutyryl-CoA epimerase: fadJ; 3-hydroxyacyl-CoA dehydrogenase / enoyl-CoA hydratase / 3-hydroxybutyryl-CoA epimerase / enoyl-CoA isomerase: fadB.
- 3-Hydroxy-5-methylhex-4-enoyl-CoA <=> 5-Methyl-3-oxo-4-hexenoyl-CoA. 3-Hydroxy-5-methylhex-4-enoyl-CoA + NAD+ <=> 5-Methyl-3-oxo-4-hexenoyl-CoA + NADH + H+ (R08094, EC 1.1.1.35). Catalysed by 3-hydroxyacyl-CoA dehydrogenase / enoyl-CoA hydratase / 3-hydroxybutyryl-CoA epimerase: fadJ; 3-hydroxyacyl-CoA dehydrogenase / enoyl-CoA hydratase / 3-hydroxybutyryl-CoA epimerase / enoyl-CoA isomerase: fadB.
- 5-Methyl-3-oxo-4-hexenoyl-CoA <=> 3-Methylcrotonyl-CoA. 5-Methyl-3-oxo-4-hexenoyl-CoA + CoA <=> 3-Methylcrotonyl-CoA + Acetyl-CoA (R08095, EC 2.3.1.16). Catalysed by acetyl-CoA acyltransferase: fadA, fadI.
- O-Phospho-L-serine <=> 3-Phosphonooxypyruvate. O-Phospho-L-serine + 2-Oxoglutarate <=> 3-Phosphonooxypyruvate + L-Glutamate (R04173, EC 2.6.1.52). Catalysed by phosphoserine aminotransferase: C2U54_12530.
- 2,3,4,5-Tetrahydrodipicolinate <=> (2S,4S)-4-Hydroxy-2,3,4,5-tetrahydrodipicolinate. 2,3,4,5-Tetrahydrodipicolinate + NAD+ + H2O <=> (2S,4S)-4-Hydroxy-2,3,4,5-tetrahydrodipicolinate + NADH + H+ (R04198, EC 1.17.1.8). Catalysed by 4-hydroxy-tetrahydrodipicolinate reductase: C2U54_08485.
- 2,3,4,5-Tetrahydrodipicolinate <=> (2S,4S)-4-Hydroxy-2,3,4,5-tetrahydrodipicolinate. 2,3,4,5-Tetrahydrodipicolinate + NADP+ + H2O <=> (2S,4S)-4-Hydroxy-2,3,4,5-tetrahydrodipicolinate + NADPH + H+ (R04199, EC 1.17.1.8). Catalysed by 4-hydroxy-tetrahydrodipicolinate reductase: C2U54_08485.
- 3-Chloro-cis,cis-muconate <=> Protoanemonin. 3-Chloro-cis,cis-muconate <=> Protoanemonin + Hydrochloric acid + CO2 (R05390, EC 5.5.1.1). Catalysed by muconate cycloisomerase: C2U54_18460.
- Protoanemonin <=> cis-Acetylacrylate. Protoanemonin + H2O <=> cis-Acetylacrylate (R05510, EC 3.1.1.45). Catalysed by carboxymethylenebutenolidase: C2U54_03640.
- 2,3,4,5-Tetrahydrodipicolinate <=> N-Succinyl-2-L-amino-6-oxoheptanedioate. Succinyl-CoA + 2,3,4,5-Tetrahydrodipicolinate + H2O <=> CoA + N-Succinyl-2-L-amino-6-oxoheptanedioate (R04365, EC 2.3.1.117). Catalysed by 2,3,4,5-tetrahydropyridine-2,6-dicarboxylate N-succinyltransferase: dapD (C2U54_09075).
- N-Succinyl-LL-2,6-diaminoheptanedioate <=> N-Succinyl-2-L-amino-6-oxoheptanedioate. N-Succinyl-LL-2,6-diaminoheptanedioate + 2-Oxoglutarate <=> N-Succinyl-2-L-amino-6-oxoheptanedioate + L-Glutamate (R04475, EC 2.6.1.17). Catalysed by acetylornithine/N-succinyldiaminopimelate aminotransferase: C2U54_02830.
- cis-4-Carboxymethylenebut-2-en-4-olide <=> 2-Maleylacetate. cis-4-Carboxymethylenebut-2-en-4-olide + H2O <=> 2-Maleylacetate (R03893, EC 3.1.1.45). Catalysed by carboxymethylenebutenolidase: C2U54_03640.
- Chloroacetaldehyde <=> Chloroacetic acid. Chloroacetaldehyde + NAD+ + H2O <=> Chloroacetic acid + NADH + H+ (R05286, EC 1.2.1.3). Catalysed by aldehyde dehydrogenase (NAD+): C2U54_07720.
- Chloroacetic acid <=> Glycolate. Chloroacetic acid + H2O <=> Glycolate + Hydrochloric acid (R05287, EC 3.8.1.3). Catalysed by haloacetate dehalogenase: C2U54_15265.
- 4-Methylmuconolactone <=> 3-Methyl-cis,cis-hexadienedioate (R05300, EC 5.5.1.1). Catalysed by muconate cycloisomerase: C2U54_18460.
- trans-3-Chloro-2-propene-1-ol <=> trans-3-Chloroallyl aldehyde. trans-3-Chloro-2-propene-1-ol + NAD+ <=> trans-3-Chloroallyl aldehyde + NADH + H+ (R05233, EC 1.1.1.1). Catalysed by S-(hydroxymethyl)glutathione dehydrogenase / alcohol dehydrogenase: C2U54_17160, C2U54_25780, C2U54_26760; acetaldehyde dehydrogenase / alcohol dehydrogenase: C2U54_18140; alcohol dehydrogenase, propanol-preferring: C2U54_16495; alcohol dehydrogenase: fucO.
- trans-3-Chloroallyl aldehyde <=> trans-3-Chloroacrylic acid. trans-3-Chloroallyl aldehyde + H2O <=> trans-3-Chloroacrylic acid + 2 H+ (R05237, EC 1.2.1.3). Catalysed by aldehyde dehydrogenase (NAD+): C2U54_07720.
- cis-3-Chloro-2-propene-1-ol <=> cis-3-Chloroallyl aldehyde. cis-3-Chloro-2-propene-1-ol + NAD+ <=> cis-3-Chloroallyl aldehyde + NADH + H+ (R05234, EC 1.1.1.1). Catalysed by S-(hydroxymethyl)glutathione dehydrogenase / alcohol dehydrogenase: C2U54_17160, C2U54_25780, C2U54_26760; acetaldehyde dehydrogenase / alcohol dehydrogenase: C2U54_18140; alcohol dehydrogenase, propanol-preferring: C2U54_16495; alcohol dehydrogenase: fucO.
- cis-3-Chloroallyl aldehyde <=> cis-3-Chloroacrylic acid. cis-3-Chloroallyl aldehyde + H2O <=> cis-3-Chloroacrylic acid + 2 H+ (R05238, EC 1.2.1.3). Catalysed by aldehyde dehydrogenase (NAD+): C2U54_07720.
- Phenylacetaldehyde <=> Phenylacetic acid. Phenylacetaldehyde + NAD+ + H2O <=> Phenylacetic acid + NADH + H+ (R02536, EC 1.2.1.39). Catalysed by phenylacetaldehyde dehydrogenase: C2U54_17565.
- Benzoylacetyl-CoA <=> Benzoyl-CoA. Benzoylacetyl-CoA + CoA <=> Benzoyl-CoA + Acetyl-CoA (R05506, EC 2.3.1.16). Catalysed by acetyl-CoA acyltransferase: fadA, fadI.
- Phenylpropanoate <=> cis-3-(Carboxy-ethyl)-3,5-cyclo-hexadiene-1,2-diol. Phenylpropanoate + Oxygen + NADH + H+ <=> cis-3-(Carboxy-ethyl)-3,5-cyclo-hexadiene-1,2-diol + NAD+ (R06782, EC 1.14.12.19). Catalysed by 3-phenylpropionate/trans-cinnamate dioxygenase ferredoxin reductase component: C2U54_00405.
- 4-Chlorocatechol <=> 3-Chloro-cis,cis-muconate. 4-Chlorocatechol + Oxygen <=> 3-Chloro-cis,cis-muconate (R04258, EC 1.13.11.1). Catalysed by catechol 1,2-dioxygenase: catA.
- cis-2-Chloro-4-carboxymethylenebut-2-en-1,4-olide <=> 2-Chloromaleylacetate. cis-2-Chloro-4-carboxymethylenebut-2-en-1,4-olide + H2O <=> 2-Chloromaleylacetate (R05511, EC 3.1.1.45). Catalysed by carboxymethylenebutenolidase: C2U54_03640.
- trans-4-Carboxymethylenebut-2-en-4-olide <=> 2-Maleylacetate. trans-4-Carboxymethylenebut-2-en-4-olide + H2O <=> 2-Maleylacetate (R06838, EC 3.1.1.45). Catalysed by carboxymethylenebutenolidase: C2U54_03640.
- Urea-1-carboxylate <=> CO2. Urea-1-carboxylate + H2O <=> 2 CO2 + 2 Ammonia (R00005, EC 3.5.1.54). Catalysed by allophanate hydrolase: atzF (C2U54_15655).
- D-Mannonate <=> 2-Dehydro-3-deoxy-D-gluconate. D-Mannonate <=> 2-Dehydro-3-deoxy-D-gluconate + H2O (R05606, EC 4.2.1.8). Catalysed by mannonate dehydratase: uxuA (C2U54_09530), uxuA (C2U54_20420); mannonate dehydratase: C2U54_00640, C2U54_15690.
- 2,5-Dichloro-carboxymethylenebut-2-en-4-olide <=> 2,5-Dichloro-4-oxohex-2-enedioate. 2,5-Dichloro-carboxymethylenebut-2-en-4-olide + H2O <=> 2,5-Dichloro-4-oxohex-2-enedioate (R06835, EC 3.1.1.45). Catalysed by carboxymethylenebutenolidase: C2U54_03640.
- 1-Hydroxymethylnaphthalene <=> 1-Naphthaldehyde. 1-Hydroxymethylnaphthalene + NAD+ <=> 1-Naphthaldehyde + NADH + H+ (R06917, EC 1.1.1.1). Catalysed by S-(hydroxymethyl)glutathione dehydrogenase / alcohol dehydrogenase: C2U54_17160, C2U54_25780, C2U54_26760; acetaldehyde dehydrogenase / alcohol dehydrogenase: C2U54_18140; alcohol dehydrogenase, propanol-preferring: C2U54_16495; alcohol dehydrogenase: fucO.
- (2-Naphthyl)methanol <=> 2-Naphthaldehyde. (2-Naphthyl)methanol + NAD+ <=> 2-Naphthaldehyde + NADH + H+ (R06927, EC 1.1.1.1). Catalysed by S-(hydroxymethyl)glutathione dehydrogenase / alcohol dehydrogenase: C2U54_17160, C2U54_25780, C2U54_26760; acetaldehyde dehydrogenase / alcohol dehydrogenase: C2U54_18140; alcohol dehydrogenase, propanol-preferring: C2U54_16495; alcohol dehydrogenase: fucO.
- 2-Phenylacetamide <=> Phenylacetic acid. 2-Phenylacetamide + H2O <=> Phenylacetic acid + Ammonia (R02540, EC 3.5.1.4). Catalysed by amidase: C2U54_18525.
- Benzamide <=> Benzoate. Benzamide + H2O <=> Benzoate + Ammonia (R05590, EC 3.5.1.4). Catalysed by amidase: C2U54_18525.
- Trinitrotoluene <=> 4-Hydroxylamino-2,6-dinitrotoluene. Trinitrotoluene + 2 NADPH + 2 H+ <=> 4-Hydroxylamino-2,6-dinitrotoluene + 2 NADP+ + H2O (R08014, EC 1.-.-.-). Catalysed by nitroreductase: C2U54_12150; nitroreductase / dihydropteridine reductase: C2U54_10460; N-ethylmaleimide reductase: C2U54_15085, C2U54_25685.
- Trinitrotoluene <=> 4-Hydroxylamino-2,6-dinitrotoluene. Trinitrotoluene + 2 NADH + 2 H+ <=> 4-Hydroxylamino-2,6-dinitrotoluene + 2 NAD+ + H2O (R08017, EC 1.-.-.-). Catalysed by nitroreductase: C2U54_12150; nitroreductase / dihydropteridine reductase: C2U54_10460; N-ethylmaleimide reductase: C2U54_15085, C2U54_25685.
- Trinitrotoluene <=> 2-Hydroxylamino-4,6-dinitrotoluene. Trinitrotoluene + 2 NADH + 2 H+ <=> 2-Hydroxylamino-4,6-dinitrotoluene + 2 NAD+ + H2O (R08042, EC 1.-.-.-). Catalysed by nitroreductase: C2U54_12150; nitroreductase / dihydropteridine reductase: C2U54_10460; N-ethylmaleimide reductase: C2U54_15085, C2U54_25685.
- Nerol <=> cis-Citral. Nerol + NADP+ <=> cis-Citral + NADPH + H+ (R08083, EC 1.1.1.183). Catalysed by alcohol/geraniol dehydrogenase (NADP+): C2U54_02150.
- 3-Fluorocatechol <=> 2-Fluoro-cis,cis-muconate. 3-Fluorocatechol + Oxygen <=> 2-Fluoro-cis,cis-muconate (R08114, EC 1.13.11.1). Catalysed by catechol 1,2-dioxygenase: catA.
- 5-Fluoromuconolactone <=> 2-Maleylacetate. 5-Fluoromuconolactone + H2O <=> 2-Maleylacetate + Hydrofluoric acid (R08120, EC 3.1.1.45). Catalysed by carboxymethylenebutenolidase: C2U54_03640.
- 4-Fluorocatechol <=> 3-Fluoro-cis,cis-muconate. 4-Fluorocatechol + Oxygen <=> 3-Fluoro-cis,cis-muconate (R08115, EC 1.13.11.1). Catalysed by catechol 1,2-dioxygenase: catA.
- 3-Fluoro-cis,cis-muconate <=> 4-Fluoromuconolactone (R08116, EC 5.5.1.1). Catalysed by muconate cycloisomerase: C2U54_18460.
- 4-Fluoromuconolactone <=> 2-Maleylacetate. 4-Fluoromuconolactone + H2O <=> 2-Maleylacetate + Hydrofluoric acid (R08121, EC 3.1.1.45). Catalysed by carboxymethylenebutenolidase: C2U54_03640.
- Tetrachlorocatechol <=> Tetrachloro-cis,cis-muconate. Tetrachlorocatechol + Oxygen <=> Tetrachloro-cis,cis-muconate (R09134, EC 1.13.11.1). Catalysed by catechol 1,2-dioxygenase: catA.
- 2,3,5-Trichlorodienelactone <=> 2,3,5-Trichloromaleylacetate. 2,3,5-Trichlorodienelactone + H2O <=> 2,3,5-Trichloromaleylacetate (R09136, EC 3.1.1.45). Catalysed by carboxymethylenebutenolidase: C2U54_03640.
- 3-Chloro-2-methyldienelactone <=> 3-Chloro-2-methylmaleylacetate. 3-Chloro-2-methyldienelactone + H2O <=> 3-Chloro-2-methylmaleylacetate (R09220, EC 3.1.1.45). Catalysed by carboxymethylenebutenolidase: C2U54_03640.
- 2-Chloro-5-methyl-cis-dienelactone <=> 2-Chloro-5-methylmaleylacetate. 2-Chloro-5-methyl-cis-dienelactone + H2O <=> 2-Chloro-5-methylmaleylacetate (R09222, EC 3.1.1.45). Catalysed by carboxymethylenebutenolidase: C2U54_03640.
- Methanesulfonic acid <=> Sulfite. Methanesulfonic acid + Reduced FMN + Oxygen <=> FMN + Sulfite + H2O + Formaldehyde (R10206, EC 1.14.14.34, 1.14.14.5). Catalysed by FMN reductase: C2U54_12685; alkanesulfonate monooxygenase: ssuD (C2U54_12675).
- 2-Amino-2-deoxy-D-gluconate <=> D-Glucosaminate-6-phosphate. 2-Amino-2-deoxy-D-gluconate + Protein N(pi)-phospho-L-histidine <=> D-Glucosaminate-6-phosphate + Protein histidine (R10407, EC 2.7.1.203). Catalysed by D-glucosaminate PTS system EIID component: C2U54_08455.
- 3,24-Dioxocholest-4-en-26-oyl-CoA <=> 3-Oxochol-4-en-24-oyl-CoA. 3,24-Dioxocholest-4-en-26-oyl-CoA + CoA <=> 3-Oxochol-4-en-24-oyl-CoA + Propanoyl-CoA (R13467, EC 2.3.1.16). Catalysed by acetyl-CoA acyltransferase: fadA, fadI.
- 3,22-Dioxochol-4-en-24-oyl-CoA <=> 3-Oxopregnene-20-carboxyl-CoA. 3,22-Dioxochol-4-en-24-oyl-CoA + CoA <=> 3-Oxopregnene-20-carboxyl-CoA + Acetyl-CoA (R13471, EC 2.3.1.16). Catalysed by acetyl-CoA acyltransferase: fadA, fadI.
- 3-[(3aS,4S,5R,7aS)-5-Hydroxy-7a-methyl-1-oxooctahydro-1H-inden-4-yl]-3-oxopropanoyl-CoA <=> (3aS,4S,5R,7aS)-5-Hydroxy-7a-methyl-1-oxooctahydro-1H-indene-4-carboxyl-CoA + Acetyl-CoA. 3-[(3aS,4S,5R,7aS)-5-Hydroxy-7a-methyl-1-oxooctahydro-1H-inden-4-yl]-3-oxopropanoyl-CoA + CoA <=> (3aS,4S,5R,7aS)-5-Hydroxy-7a-methyl-1-oxooctahydro-1H-indene-4-carboxyl-CoA + Acetyl-CoA (R13479, EC 2.3.1.16). Catalysed by acetyl-CoA acyltransferase: fadA, fadI.
- 9-Carboxy-6-methyl-3,7-dioxononanoyl-CoA <=> 7-Carboxy-4-methyl-5-oxoheptanoyl-CoA. 9-Carboxy-6-methyl-3,7-dioxononanoyl-CoA + CoA <=> 7-Carboxy-4-methyl-5-oxoheptanoyl-CoA + Acetyl-CoA (R13483, EC 2.3.1.16). Catalysed by acetyl-CoA acyltransferase: fadA, fadI.
- Guanidine <=> Carboxyguanidine. ATP + Guanidine + HCO3- <=> ADP + Orthophosphate + Carboxyguanidine (R13626, EC 6.3.4.26). Catalysed by urea/guanidine carboxylase: uca (C2U54_15650).
- Carboxyguanidine <=> Urea-1-carboxylate. Carboxyguanidine + H2O <=> Urea-1-carboxylate + Ammonia (R13628, EC 3.5.1.140). Catalysed by carboxyguanidine deiminase: C2U54_15640; carboxyguanidine deiminase: C2U54_15645.

Other genes on the map:
- C2U54_00070: 5-dehydro-4-deoxy-D-glucuronate isomerase [K01815; EC 5.3.1.17]
- fdx (C2U54_22100): ISC system 2Fe-2S type ferredoxin [K04755]
- C2U54_00030: cupin domain-containing protein [K26933; EC 4.2.99.25]

Modules complete in this genome:
- Pentose phosphate pathway (Pentose phosphate cycle) (M00004)
- Pentose phosphate pathway, oxidative phase, glucose-6P => ribulose-5P (M00006)
- Pentose phosphate pathway, non-oxidative phase, fructose-6P => ribose-5P (M00007)
- Entner-Doudoroff pathway, glucose-6P => glyceraldehyde-3P + pyruvate (M00008)
- Assimilatory sulfate reduction, sulfate => H2S (M00176)
- Homoprotocatechuate degradation, homoprotocatechuate => 2-oxohept-3-enedioate (M00533)
- Ascorbate degradation, ascorbate => D-xylulose-5P (M00550)
- Assimilatory nitrate reduction, nitrate => ammonia (M00531)
- Dissimilatory nitrate reduction, nitrate => ammonia (M00530)
- Catechol ortho-cleavage, catechol => 3-oxoadipate (M00568)
- Galacturonate degradation, bacteria, galacturonate => pyruvate + glyceraldehyde-3P (M00631)
- Phosphate acetyltransferase-acetate kinase pathway, acetyl-CoA => acetate (M00579)
- CAM (Crassulacean acid metabolism), dark (M00168)
- Phenylacetate degradation, phenylaxetate => acetyl-CoA/succinyl-CoA (M00878)
